Organism: Neisseria subflava NJ9703
Category: Metabolic
Propagated by homology from PW001038

Description
Phospholipids are membrane components in E. coli. The major phospholipids of E. coli are phosphatidylethanolamine, phosphatidylglycerol, and cardiolipin. All phospholipids contain sn-glycerol-3-phosphate esterified with fatty acids at the sn-1 and sn-2 positions. The reaction starts from a glycerone phosphate (dihydroxyacetone phosphate) produced in glycolysis. The glycerone phosphate is transformed into an sn-glycerol 3-phosphate (glycerol 3 phosphate) by NADPH-driven glycerol-3-phosphate dehydrogenase. sn-Glycerol 3-phosphate is transformed to a 1-acyl-sn-glycerol 3-phosphate (lysophosphatidic acid). This can be achieved by an sn-glycerol-3-phosphate acyltransferase that interacts either with a long-chain acyl-CoA or with an acyl-[acp]. The 1-acyl-sn-glycerol 3-phosphate is transformed into a 1,2-diacyl-sn-glycerol 3-phosphate (phosphatidic acid) through a 1-acylglycerol-3-phosphate O-acyltransferase. This compound is then converted into a CPD-diacylglycerol through a CTP phosphatidate cytididyltransferase. CPD-diacylglycerol can be transformed either into an L-1-phosphatidylserine or an L-1-phosphatidylglycerol-phosphate through a phosphatidylserine synthase or a phosphatidylglycerophosphate synthase, respectively. The L-1-phosphatidylserine transforms into L-1-phosphatidylethanolamine through a phosphatidylserine decarboxylase. On the other hand, L-1-phosphatidylglycerol-phosphate gets transformed into an L-1-phosphatidyl-glycerol through a phosphatidylglycerophosphatase. These 2 products combine to produce a cardiolipin and an ethanolamine. The L-1 phosphatidyl-glycerol can also interact with cardiolipin synthase resulting in a glycerol and a cardiolipin.

Reactions among these elements
1. PG(19:0cycw7/14:0) + PG(14:0/16:0) => Glycerol + CL(14:0/16:0/19:0cycw7/14:0); catalyst: cardiolipin synthase
2. PA(14:0/16:0) + Hydrogen Ion + Cytidine triphosphate => Pyrophosphate + CDP-DG(14:0/16:0); catalyst: Phosphatidate cytidylyltransferase

Proteins
Glycerol-3-phosphate dehydrogenase [NAD(P)+]; Phosphatidate cytidylyltransferase; Phosphatidylserine decarboxylase proenzyme; CDP-diacylglycerol--glycerol-3-phosphate 3-phosphatidyltransferase; Phosphatidylglycerophosphatase A; Cardiolipin synthase; Pyruvate dehydrogenase

Genes in the diagram
gpsA, NEISUBOT_05089, NEISUBOT_04209, cdsA, NEISUBOT_04722, psd, pgsA, NEISUBOT_04662, pgpA, NEISUBOT_04353

Metabolites
acyl-[acp] ; a holo-[acyl-carrier protein]; Carbon dioxide; CDP-DG(14:0/16:0); CDP-DG(19:0cycw7/14:0); CL(14:0/16:0/19:0cycw7/14:0); Coenzyme A; Copper; Cytidine monophosphate; Cytidine triphosphate; Dihydroxyacetone phosphate; Ethanolamine; Glycerol; Glycerol 3-phosphate; Hydrogen Ion; L-Serine; LysoPA(14:0/0:0); NADP; NADPH; PA(14:0/16:0); PE(14:0/16:0); PG(14:0/16:0); PG(19:0cycw7/14:0); PGP(19:0cycw7/14:0); Phosphate; Protein; PS(14:0/16:0); Pyrophosphate; Tetradecanoyl-CoA ; Water

Pathway: Phospholipid Biosynthesis CL(14:0/16:0/19:0cycw7/14:0) (PW623530)